# Cardiolipin Biosynthesis CL(16:0/18:1(9Z)/22:5(7Z,10Z,13Z,16Z,19Z)/18:4(6Z,9Z,12Z,15Z)) (SMP0637195)

Organism: Rattus norvegicus
Category: Metabolite Pathway / Metabolic

## Description
Cardiolipin (CL) is an important component of the inner mitochondrial membrane where it constitutes about 20% of the total lipid composition. It is essential for the optimal function of numerous enzymes that are involved in mitochondrial energy metabolism (Wikipedia). Cardiolipin biosynthesis occurs mainly in the mitochondria, but there also exists an alternative synthesis route for CDP-diacylglycerol that takes place in the endoplasmic reticulum. This second route may supplement this pathway. All membrane-localized enzymes are coloured dark green in the image. First, dihydroxyacetone phosphate (or glycerone phosphate) from glycolysis is used by the cytosolic enzyme glycerol-3-phosphate dehydrogenase [NAD(+)] to synthesize sn-glycerol 3-phosphate. Second, the mitochondrial outer membrane enzyme glycerol-3-phosphate acyltransferase esterifies an acyl-group to the sn-1 position of sn-glycerol 3-phosphate to form 1-acyl-sn-glycerol 3-phosphate (lysophosphatidic acid or LPA). Third, the enzyme 1-acyl-sn-glycerol-3-phosphate acyltransferase converts LPA into phosphatidic acid (PA or 1,2-diacyl-sn-glycerol 3-phosphate) by esterifying an acyl-group to the sn-2 position of the glycerol backbone. PA is then transferred to the inner mitochondrial membrane to continue cardiolipin synthesis. Fourth, magnesium-dependent phosphatidate cytidylyltransferase catalyzes the conversion of PA into CDP-diacylglycerol. Fifth, CDP-diacylglycerol--glycerol-3-phosphate 3-phosphatidyltransferase synthesizes phosphatidylglycerophosphate (PGP). Sixth, phosphatidylglycerophosphatase and protein-tyrosine phosphatase dephosphorylates PGP to form phosphatidylglycerol (PG). Last, cardiolipin synthase catalyzes the synthesis of cardiolipin by transferring a phosphatidyl group from a second CDP-diacylglycerol to PG. It requires a divalent metal cation cofactor.

## References
PMID 15057822, PMID 22673903, PMID 15489334, PMID 15632090